blankName (QuantitativeBiology/ai-hackathon-humangem): Vitamin B6 metabolism
Organism: Homo sapiens
11 reactions and 7 genes.

1. pyridoxal-5'-phosphate phosphohydrolase (MAR04064), EC 3.1.3.74
   H2O + pyridoxal-phosphate -> Pi + pyridoxal  (cytosol)
   Genes: SH3BP1 or PHOSPHO2 or KLHL23 or PDXP
   Evidence: PMID 1322411, 14522954
   Rhea 20533; KEGG R00173; MetaNetX MNXR103368

2. ATP:pyridoxal 5'-phosphotransferase (MAR04065), EC 2.7.1.35
   ATP + pyridoxal -> ADP + H+ + pyridoxal-phosphate  (cytosol)
   Genes: PDXK
   Evidence: PMID 6088736
   Rhea 10224; KEGG R00174; MetaNetX MNXR103361

3. pyridoxine:oxygen oxidoreductase (deaminating) (MAR04071), EC 1.1.3.12, 1.4.3.5
   H2O2 + pyridoxal <-> O2 + pyridoxine  (cytosol)
   Genes: PNPO
   Evidence: PMID 6088736, 9601034
   Rhea 15036, 15033; KEGG R01711; MetaNetX MNXR103363

4. ATP:pyridoxine 5'-phosphotransferase (MAR04066), EC 2.7.1.35
   ATP + pyridoxine -> ADP + H+ + pyridoxine-phosphate  (cytosol)
   Genes: PDXK
   Evidence: PMID 6088736
   Rhea 25108; KEGG R01909; MetaNetX MNXR103362

5. pyridoxine 5'-phosphate:oxygen oxidoreductase (MAR04067), EC 1.4.3.5
   O2 + pyridoxine-phosphate -> H2O2 + pyridoxal-phosphate  (cytosol)
   Genes: PNPO
   Evidence: PMID 6088736, 9601034
   Rhea 15149; KEGG R00278; MetaNetX MNXR102438

6. pyridoxine-5'-phosphate phosphohydrolase (MAR08725), EC 3.1.3.74
   H2O + pyridoxine-phosphate -> Pi + pyridoxine  (cytosol)
   Genes: PHOSPHO2 or PDXP
   Rhea 25112; KEGG R01911; MetaNetX MNXR102440

7. pyridoxal:oxygen 4-oxidoreductase (MAR08102), EC 1.2.3.1
   H2O + O2 + pyridoxal -> 4-pyridoxate + H2O2  (cytosol)
   Genes: AOX1
   Rhea 23724; KEGG R01709; MetaNetX MNXR103360, MNXR107137

8. ATP:pyridoxal 5'-phosphotransferase (MAR04068), EC 2.7.1.35
   ATP + pyridoxamine -> ADP + H+ + pyridoxamine-phosphate  (cytosol)
   Genes: PDXK
   Evidence: PMID 6088736
   Rhea 25104; KEGG R02493; MetaNetX MNXR103357

9. pyridoxamine-5'-phosphate:oxygen oxidoreductase (deaminating) (MAR04069), EC 1.4.3.5
   H2O + O2 + pyridoxamine-phosphate -> H+ + H2O2 + NH3 + pyridoxal-phosphate  (cytosol)
   Genes: PNPO
   Evidence: PMID 6088736, 9601034
   Rhea 15817; KEGG R00277; MetaNetX MNXR103355

10. pyridoxamine-5'-phosphate phosphohydrolase (MAR08724), EC 3.1.3.74
   H2O + pyridoxamine-phosphate -> Pi + pyridoxamine  (cytosol)
   Genes: PHOSPHO2 or PDXP
   Rhea 25135; KEGG R02494; MetaNetX MNXR100763

11. pyridoxamine:oxygen oxidoreductase (deaminating) (MAR04070), EC 1.4.3.5
   H2O + O2 + pyridoxamine -> H+ + H2O2 + NH3 + pyridoxal  (cytosol)
   Genes: PNPO
   Evidence: PMID 6088736, 9601034
   Rhea 30775; KEGG R01710; MetaNetX MNXR103367